Membrane Lipid Metabolism in Enterococcus asini ATCC 700915
Subsystem of EMBL GEMs Enterococcus asini ATCC 700915, a genome-scale metabolic model of Enterococcus asini ATCC 700915. It holds 8 reactions and 5 genes.
The model file names no subsystems; reactions are grouped by the subsystem or pathway that their identifiers have in BiGG, VMH, KEGG or MetaCyc, so a group may be only a fragment of its pathway.

reaction | equation | compartment | EC | gene rule | PMID
Acetyl-CoA C-acetyltransferase | 2 Acetyl-CoA <=> Acetoacetyl-CoA + CoA | cytosol | 2.3.1.9 | WP_010753273.1 | -
Acetyl-CoA C-acyltransferase (butanoyl-CoA) (r) | Acetyl-CoA + Butanoyl-CoA <=> 3-Oxohexanoyl-CoA + CoA | cytosol | 2.3.1.9 | WP_010753273.1 | -
Acetyl-CoA carboxylase | Acetyl-CoA + ATP + Bicarbonate => ADP + H+ + Malonyl-CoA + Phosphate | cytosol | 6.4.1.2 | - | -
Malonyl-CoA-ACP transacylase | Acyl carrier protein + Malonyl-CoA <=> CoA + Malonyl-[acyl-carrier protein] | cytosol | 2.3.1.86 | I579_RS10585 [WP_010753400_1] and fabD [WP_010753401_1] | -
Beta-ketoacyl-ACP synthase | Acetyl-ACP + H+ + Malonyl-[acyl-carrier protein] => Acyl carrier protein + Acetoacetyl-ACP + CO2 | cytosol | 2.3.1.86 | fabF [WP_010753403_1] or I579_RS10580 [WP_034810399_1] | -
Acetyl-CoA ACP transacylase | Acyl carrier protein + Acetyl-CoA <=> Acetyl-ACP + CoA | cytosol | 2.3.1.86 | fabF [WP_010753403_1] or I579_RS10580 [WP_034810399_1] or (I579_RS10585 [WP_010753400_1] and I579_RS10580 [WP_034810399_1]) | -
Beta-ketoacyl-ACP synthase (2) | Acetyl-CoA + H+ + Malonyl-[acyl-carrier protein] => Acetoacetyl-ACP + CO2 + CoA | cytosol | 2.3.1.180 | fabF [WP_010753403_1] or I579_RS10580 [WP_034810399_1] | -
Malonyl-ACP decarboxylase | H+ + Malonyl-[acyl-carrier protein] => Acetyl-ACP + CO2 | cytosol | 4.1.1.87 | fabF [WP_010753403_1] or I579_RS10580 [WP_034810399_1] | -